One subsystem of 495.31 (emmamglass/Bacterial_Pathogens_GENRE_Database), a genome-scale metabolic model of Neisseria elongata: 12 reactions and 15 genes.
The model file names no subsystems; reactions are grouped by the subsystem or pathway that their identifiers have in BiGG, VMH, KEGG or MetaCyc, so a group may be only a fragment of its pathway.
Gene identifiers with a prefix, such as nel:NELON_09390, appear to be sequence matches in KEGG and can belong to other species.

1. CoA:apo-[acyl-carrier-protein] pantetheinephosphotransferase, EC 2.7.8.-, 2.7.8.7
   apo-ACP + CoA <-> Adenosine 3-5-bisphosphate + ACP  (cytosol)
   Genes: nel:NELON_09390 or nel:NELON_10340 or nci:NCTC10296_00707

2. Acetolactate Synthase, EC 2.2.1.6
   2 Pyruvate + H+ -> CO2 + ALCTT  (cytosol)
   Genes: nel:NELON_03555 or rub:GBA63_11955 or nel:NELON_03560

3. 2,3-Dihydroxy-3-Methylbutanoate:Nadp+ Oxidoreductase (Isomerizing), EC 1.1.1.86
   ALCTT + NADPH + H+ <-> 2,3-Dihydroxy-isovalerate + NADP  (cytosol)
   Genes: nel:NELON_03545

4. 2,3-Dihydroxy-3-methylbutanoate hydro-lyase, EC 4.2.1.9
   2,3-Dihydroxy-isovalerate -> H2O + 3-Methyl-2-oxobutanoate  (cytosol)
   Genes: nsi:A6J88_08395

5. 3-CH3-2-OXOBUTANOATE-OH-CH3-XFER-RXN, EC 2.1.2.11
   H2O + 3-Methyl-2-oxobutanoate + 5-10-Methylenetetrahydrofolate <-> 2-Dehydropantoate + Tetrahydrofolate  (cytosol)
   Genes: nel:NELON_08425

6. ATP:pantothenate 4'-phosphotransferase, EC 2.7.1.33
   ATP + PAN <-> ADP + H+ + 4-phosphopantothenate  (cytosol)
   Genes: nel:NELON_10895

7. (R)-4'-Phosphopantothenate:L-Cysteine Ligase, EC 6.3.2.5
   4-phosphopantothenate + CTP + L-Cysteine -> PPi + CMP + 2 H+ + (R)-4'-Phosphopantothenoyl-L-cysteine  (cytosol)
   Genes: nel:NELON_07935

8. N-[(R)-4'-Phosphopantothenoyl]-L-cysteine carboxy-lyase, EC 4.1.1.36
   (R)-4'-Phosphopantothenoyl-L-cysteine + H+ -> CO2 + Phosphopantetheine  (cytosol)
   Genes: nel:NELON_07935

9. Pantetheine-Phosphate Adenylyltransferase, EC 2.7.7.3
   Phosphopantetheine + ATP -> PPi + Dephospho-CoA  (cytosol)
   Genes: nel:NELON_02365

10. Dephospho-Coa Kinase, EC 2.7.1.24
   Dephospho-CoA + ATP -> ADP + CoA + H+  (cytosol)
   Genes: nel:NELON_11335 or ntt:TAO_1727 or tli:Tlie_1173

11. ATP:pantothenate 4'-phosphotransferase, EC 2.7.1.33, 2.7.1.34
   Pantetheine + ATP <-> Phosphopantetheine + ADP + H+  (cytosol)
   Genes: nel:NELON_10895

12. ATP:pantothenate 4'-phosphotransferase, EC 2.7.1.33
   N-Pantothenoylcysteine + ATP <-> ADP + H+ + (R)-4'-Phosphopantothenoyl-L-cysteine  (cytosol)
   Genes: nel:NELON_10895

Subsystem: Pantothenate and CoA biosynthesis